AGORA2 Streptococcus mutans TCI 169: Vitamin B2 metabolism
Organism: Streptococcus mutans TCI 169
6 reactions and 14 genes.

1. Ferroxidase, EC 1.16.3.1
   4 Fe2+ + 4 H+ + O2 → 4 Fe3+ + 2 H2O  (cytosol)
   Genes: K91_RS0102430

2. GTP diphosphokinase, EC 2.7.6.5
   ATP + GTP → AMP + Guanosine 3-diphosphate 5-triphosphate + H+  (cytosol)
   Genes: K91_RS0109200 or (K91_RS0104720 or yjbM [WP_002262292.1] or WP_002262356.1 or WP_002263263.1 or K91_RS0104130 or WP_002263645.1)

3. 5-Nucleotidase (dTMP), EC 3.1.3.35, 3.1.3.5, 3.1.3.89
   H2O + NMN → phosphate + N-Ribosylnicotinamide  (cytosol)
   Genes: K91_RS0105495

4. Riboflavin Kinase, EC 2.7.1.26
   ATP + Riboflavin → ADP + FMN + H+  (cytosol)
   Genes: K91_RS0105170 and K91_RS0105170

5. FMN Adenylyltransferase, EC 2.7.7.2
   ATP + FMN + H+ → FAD + Diphosphate  (cytosol)
   Genes: K91_RS0105170 and K91_RS0105170

6. FMN reductase, EC 1.5.1.29
   FMN + H+ + NADH → Reduced FMN + NAD+  (cytosol)
   Genes: I6L88_RS09460 [WP_002263481.1] or I6L88_RS03975 [WP_002262251.1] or WP_002262026.1 or WP_002262250.1